Path2Models BMID000000141429: Glucosinolate biosynthesis
Organism: Lactobacillus reuteri (strain DSM 20016)
2 reactions.
The model assigns no subsystems; reactions are grouped by the KEGG pathway of their KEGG reaction, so a group may be only a fragment of its pathway. Arrows are two-way because the pipeline did not curate directions.

reaction | equation | compartment | EC | gene rule | PMID
MNXR31792_i: L-Leucine:2-oxoglutarate aminotransferase | 4-methyl-2-oxopentanoate + L-glutamate ⇌ L-leucine zwitterion + 2-oxoglutarate | intracellular | 2.6.1.42, 2.6.1.6, 2.6.1.67 | - | -
MNXR32586_i: L-Valine:2-oxoglutarate aminotransferase | 3-methyl-2-oxobutanoate + L-glutamate ⇌ L-valine zwitterion + 2-oxoglutarate | intracellular | 2.6.1.42, 2.6.1.6 | - | -